# Cardiolipin Biosynthesis CL(18:4(6Z,9Z,12Z,15Z)/16:1(9Z)/14:0/20:3(11Z,14Z,17Z)) (SMP0219247)

Organism: Homo sapiens
Category: Metabolic

## Reactions among these elements
1. Dihydroxyacetone phosphate + NADH => Glycerol 3-phosphate + NAD; catalyst: Glycerol-3-phosphate dehydrogenase [NAD(+)], cytoplasmic (GPD1)
2. Stearidonoyl-CoA + Glycerol 3-phosphate => Coenzyme A + LysoPA(18:4(6Z,9Z,12Z,15Z)/0:0); catalyst: Glycerol-3-phosphate acyltransferase (GPAM)

## Proteins
Glycerol-3-phosphate dehydrogenase [NAD(+)], cytoplasmic (GPD1, P21695); 1-Acyl-sn-glycerol-3-phosphate acyltransferase epsilon (AGPAT5, Q9NUQ2); Phosphatidate cytidylyltransferase 2 (CDS2, O95674); CDP-diacylglycerol--glycerol-3-phosphate 3-phosphatidyltransferase, mitochondrial (PGS1, Q32NB8); Phosphatidylglycerophosphatase and protein-tyrosine phosphatase 1 (PTPMT1, Q8WUK0); Cardiolipin synthase (CRLS1, Q9UJA2); Glycerol-3-phosphate acyltransferase

## Genes in the diagram
GPAM

## Metabolites
Coenzyme A; Cytidine monophosphate; Cytidine triphosphate; Dihydroxyacetone phosphate; Glycerol 3-phosphate; Hydrogen Ion; LysoPA(18:4(6Z,9Z,12Z,15Z)/0:0); NAD; NADH; PA(18:4(6Z,9Z,12Z,15Z)/16:1(9Z)); Palmitoleyl-CoA; PG(16:0/16:0); Phosphate; Pyrophosphate; Stearidonoyl-CoA; Water

## Description
Cardiolipin (CL) is an important component of the inner mitochondrial membrane where it constitutes about 20% of the total lipid composition. It is essential for the optimal function of numerous enzymes that are involved in mitochondrial energy metabolism (Wikipedia). Cardiolipin biosynthesis occurs mainly in the mitochondria, but there also exists an alternative synthesis route for CDP-diacylglycerol that takes place in the endoplasmic reticulum. This second route may supplement this pathway. All membrane-localized enzymes are coloured dark green in the image. First, dihydroxyacetone phosphate (or glycerone phosphate) from glycolysis is used by the cytosolic enzyme glycerol-3-phosphate dehydrogenase [NAD(+)] to synthesize sn-glycerol 3-phosphate. Second, the mitochondrial outer membrane enzyme glycerol-3-phosphate acyltransferase esterifies an acyl-group to the sn-1 position of sn-glycerol 3-phosphate to form 1-acyl-sn-glycerol 3-phosphate (lysophosphatidic acid or LPA). Third, the enzyme 1-acyl-sn-glycerol-3-phosphate acyltransferase converts LPA into phosphatidic acid (PA or 1,2-diacyl-sn-glycerol 3-phosphate) by esterifying an acyl-group to the sn-2 position of the glycerol backbone. PA is then transferred to the inner mitochondrial membrane to continue cardiolipin synthesis. Fourth, magnesium-dependent phosphatidate cytidylyltransferase catalyzes the conversion of PA into CDP-diacylglycerol. Fifth, CDP-diacylglycerol--glycerol-3-phosphate 3-phosphatidyltransferase synthesizes phosphatidylglycerophosphate (PGP). Sixth, phosphatidylglycerophosphatase and protein-tyrosine phosphatase dephosphorylates PGP to form phosphatidylglycerol (PG). Last, cardiolipin synthase catalyzes the synthesis of cardiolipin by transferring a phosphatidyl group from a second CDP-diacylglycerol to PG. It requires a divalent metal cation cofactor.

## References
PMID 16678169, PMID 21173190, PMID 22409430, PMID 16460752, PMID 24549054, PMID 7772607, PMID 14702039, PMID 17974005